Cardiolipin Biosynthesis CL(10:0/13:0/i-18:0/20:0) (SMP0177369)

Organism: Homo sapiens
Category: Metabolic

Summary:
Cardiolipin (CL) is an important component of the inner mitochondrial membrane where it constitutes about 20% of the total lipid composition. It is essential for the optimal function of numerous enzymes that are involved in mitochondrial energy metabolism (Wikipedia). Cardiolipin biosynthesis occurs mainly in the mitochondria, but there also exists an alternative synthesis route for CDP-diacylglycerol that takes place in the endoplasmic reticulum. This second route may supplement this pathway. All membrane-localized enzymes are coloured dark green in the image. First, dihydroxyacetone phosphate (or glycerone phosphate) from glycolysis is used by the cytosolic enzyme glycerol-3-phosphate dehydrogenase [NAD(+)] to synthesize sn-glycerol 3-phosphate. Second, the mitochondrial outer membrane enzyme glycerol-3-phosphate acyltransferase esterifies an acyl-group to the sn-1 position of sn-glycerol 3-phosphate to form 1-acyl-sn-glycerol 3-phosphate (lysophosphatidic acid or LPA). Third, the enzyme 1-acyl-sn-glycerol-3-phosphate acyltransferase converts LPA into phosphatidic acid (PA or 1,2-diacyl-sn-glycerol 3-phosphate) by esterifying an acyl-group to the sn-2 position of the glycerol backbone. PA is then transferred to the inner mitochondrial membrane to continue cardiolipin synthesis. Fourth, magnesium-dependent phosphatidate cytidylyltransferase catalyzes the conversion of PA into CDP-diacylglycerol. Fifth, CDP-diacylglycerol--glycerol-3-phosphate 3-phosphatidyltransferase synthesizes phosphatidylglycerophosphate (PGP). Sixth, phosphatidylglycerophosphatase and protein-tyrosine phosphatase dephosphorylates PGP to form phosphatidylglycerol (PG). Last, cardiolipin synthase catalyzes the synthesis of cardiolipin by transferring a phosphatidyl group from a second CDP-diacylglycerol to PG. It requires a divalent metal cation cofactor.

References:
PMID 16678169, PMID 21173190, PMID 22409430, PMID 16460752, PMID 24549054, PMID 7772607, PMID 14702039, PMID 17974005